One subsystem of 2032625.0 (lanl/friendlyNets), a genome-scale metabolic model of Halomonas salipaludis: 15 reactions and 31 genes.
The model file names no subsystems; reactions are grouped by the subsystem or pathway that their identifiers have in BiGG, VMH, KEGG or MetaCyc, so a group may be only a fragment of its pathway.

1. 5-Amino-2-oxopentanoate:2-oxoglutarate aminotransferase, EC 2.6.1.9
   L-histidinol-phosphate + 2-Oxoglutarate ⇌ imidazole acetol-phosphate + L-Glutamate  (cytosol)
   Genes: WP_095623409.1

2. N-Formimino-L-glutamate formiminohydrolase, EC 3.5.3.8
   Formamide + L-Glutamate → H2O + N-Formimino-L-glutamate  (cytosol)
   Genes: WP_095623333.1

3. 1-(5-phospho-D-ribosyl)-ATP:diphosphate phospho-alpha-D-ribosyl-transferase, EC 2.4.2.17
   ATP + PRPP → Phosphoribosyl-ATP + PPi + H+  (cytosol)
   Genes: WP_095620968.1 or WP_095622226.1

4. Phosphoribosyl-ATP pyrophosphohydrolase, EC 3.6.1.31
   H2O + Phosphoribosyl-ATP → PPi + 2 H+ + Phosphoribosyl-AMP  (cytosol)
   Genes: WP_095621440.1

5. 1-(5-phospho-D-ribosyl)-AMP 1,6-hydrolase, EC 3.5.4.19
   Phosphoribosyl-AMP + H2O ⇌ phosphoribosylformiminoaicar-phosphate  (cytosol)
   Genes: WP_229359087.1 or WP_095619311.1

6. N-(5'-Phospho-D-ribosylformimino)-5-amino-1- (5''-phospho-D-ribosyl)-4-imidazolecarboxamide ketol-isomerase, EC 5.3.1.16
   H+ + phosphoribosylformiminoaicar-phosphate ⇌ phosphoribulosylformimino-AICAR-phosphate  (cytosol)
   Genes: WP_095623398.1

7. Imidazole-glycerol-3-phosphate synthase, EC 2.4.2.-, 4.1.3.-, 4.3.2.10
   L-Glutamine + phosphoribulosylformimino-AICAR-phosphate → D-erythro-imidazol-glycerol-phosphate + L-Glutamate + 2 H+ + AICAR  (cytosol)
   Genes: WP_095623399.1 or WP_095623397.1

8. D-erythro-1-(Imidazol-4-yl)glycerol 3-phosphate hydro-lyase, EC 4.2.1.19
   D-erythro-imidazol-glycerol-phosphate → H2O + imidazole acetol-phosphate  (cytosol)
   Genes: WP_095623396.1

9. L-Histidinol-phosphate phosphohydrolase, EC 3.1.3.15
   H2O + L-histidinol-phosphate → L-Histidinol + Phosphate  (cytosol)
   Genes: WP_095620816.1

10. L-Histidinol:NAD+ oxidoreductase, EC 1.1.1.23
   NAD + L-Histidinol ⇌ L-Histidinal + NADH + H+  (cytosol)
   Genes: WP_095622073.1

11. L-Histidinal:NAD+ oxidoreductase, EC 1.1.1.23
   H2O + NAD + L-Histidinal → NADH + 2 H+ + L-Histidine  (cytosol)
   Genes: WP_095622073.1

12. L-histidine ammonia-lyase (urocanate-forming), EC 4.3.1.3
   L-Histidine → Urocanate + NH3  (cytosol)
   Genes: WP_095623336.1 or WP_095623337.1

13. 4,5-Dihydro-4-oxo-5-imidazolepropanoate hydro-lyase, EC 4.2.1.49
   H+ + 4-Imidazolone-5-propanoate ⇌ H2O + Urocanate  (cytosol)
   Genes: WP_095623334.1

14. 4-imidazolone-5-propanoate amidohydrolase, EC 3.5.2.7
   4-Imidazolone-5-propanoate + H2O + H+ → N-Formimino-L-glutamate  (cytosol)
   Genes: WP_095623332.1

15. Imidazole acetaldehyde:NAD+ oxidoreductase, EC 1.2.1.3
   Imidazole acetaldehyde + H2O + NAD → 4-Imidazoleacetate + NADH + 2 H+  (cytosol)
   Genes: WP_095619500.1 or WP_095618830.1 or WP_095620094.1 or WP_176475711.1 or WP_217987757.1 or WP_095619424.1 or WP_095619976.1 or WP_095619520.1 or WP_095622559.1 or WP_095619849.1 or WP_095622043.1 or WP_095622585.1 or WP_095622932.1 or WP_095620071.1

Genes: WP_095623409.1, WP_095623336.1, WP_095623337.1, WP_095620968.1, WP_095622226.1, WP_095620816.1, WP_095622073.1, WP_229359087.1, WP_095619311.1, WP_095623398.1, WP_095623332.1, WP_095623399.1, WP_095623397.1, WP_095619500.1, WP_095618830.1, WP_095620094.1, WP_176475711.1, WP_217987757.1, WP_095619424.1, WP_095619976.1, WP_095619520.1, WP_095622559.1, WP_095619849.1, WP_095622043.1, WP_095622585.1, WP_095622932.1, WP_095620071.1, WP_095623333.1, WP_095621440.1, WP_095623334.1, WP_095623396.1

Subsystem: Histidine metabolism